One subsystem of SRR9220463.asm1 (Gibbons-Lab/2021_microbiome_course_data), a genome-scale metabolic model of an organism or community that the file does not name: 11 reactions and 16 genes.
The model file names no subsystems; reactions are grouped by the subsystem or pathway that their identifiers have in BiGG, VMH, KEGG or MetaCyc, so a group may be only a fragment of its pathway.

1. Methylcrotonoyl-CoA carboxylase, EC 6.4.1.4
   3-Methylbut-2-enoyl-CoA + ATP + Bicarbonate => 3-Methylglutaconyl-CoA + ADP + H+ + Phosphate  (cytosol)
   Genes: k141_148_232
   KEGG R04138; MetaNetX MNXR101411

2. Methylglutaconyl-CoA hydratase, EC 4.2.1.18
   3-Methylglutaconyl-CoA + H2O <=> Hydroxymethylglutaryl CoA  (cytosol)
   Genes: k141_186_210 or k141_254_65
   MetaNetX MNXR101513

3. MCTC_1
   3-Methylbut-2-enoyl-CoA + ATP + Bicarbonate => 3-Methylglutaconyl-CoA + ADP + Phosphate + H+  (cytosol)
   Genes: k141_94_20

4. 2-oxoisovalerate dehydrogenase (acylating; 4-methyl-2-oxopentaoate), EC 1.2.1.25
   4-Methyl-2-oxopentanoate + CoA + NAD+ <=> CO2 + Isovaleryl-CoA + NADH  (cytosol)
   Genes: (k141_158_22 and k141_159_278) or (k141_158_22 and k141_211_26) or (k141_159_278 and k141_159_279)
   Rhea 25177, 25178; KEGG R01651; MetaNetX MNXR102172

5. 2-oxoisovalerate dehydrogenase (acylating; 3-methyl-2-oxobutanoate), EC 1.2.1.25
   3-Methyl-2-oxobutanoate + CoA + NAD+ => CO2 + Isobutyryl-CoA + NADH  (cytosol)
   Genes: (k141_158_22 and k141_159_278) or (k141_158_22 and k141_211_26) or (k141_159_278 and k141_159_279)
   Rhea 13997, 13998; KEGG R01210; MetaNetX MNXR102173

6. R02661
   FAD + Isobutyryl-CoA <=> 2-Methylprop-2-enoyl-CoA + FADH2  (cytosol)
   Genes: k141_258_84

7. 2-oxoisovalerate dehydrogenase (acylating; 3-methyl-2-oxopentanoate), EC 1.2.1.25
   (S)-3-Methyl-2-oxopentanoate + CoA + NAD+ => 2-Methylbutanoyl-CoA + CO2 + NADH  (cytosol)
   Genes: (k141_158_22 and k141_159_278) or (k141_158_22 and k141_211_26) or (k141_159_278 and k141_159_279)
   Rhea 30907, 30908; MetaNetX MNXR102174

8. 2-oxoisovalerate dehydrogenase (acylating; 3-methyl-2-oxopentanoate), EC 1.3.99.3
   2-Methylbutanoyl-CoA + FAD => Trans-2-Methylbut-2-enoyl-CoA + FADH2  (cytosol)
   Genes: k141_258_84
   Rhea 43780, 43781; MetaNetX MNXR95306

9. 2 Methylprop 2 enoyl CoA  2 Methylbut 2 enoyl CoA, EC 4.2.1.17
   Trans-2-Methylbut-2-enoyl-CoA + H2O => (S)-3-Hydroxy-2-methylbutyryl-CoA  (cytosol)
   Genes: k141_159_203 or k141_186_210 or k141_254_65
   Rhea 31119, 31120; KEGG R04204; MetaNetX MNXR97894

10. 3 hydroxyacyl CoA dehydrogenase  2 Methylacetoacetyl CoA, EC 1.1.1.178, 1.1.1.35
   (S)-3-Hydroxy-2-methylbutyryl-CoA + NAD+ <=> 2-Methyl-3-acetoacetyl-CoA + H+ + NADH  (cytosol)
   Genes: k141_187_3 or k141_215_16 or k141_94_5
   Rhea 13281, 13282; KEGG R04203; MetaNetX MNXR100550

11. 2-Methylacetyl-CoA thiolase, EC 2.3.1.16, 2.3.1.9
   2-Methyl-3-acetoacetyl-CoA + CoA => Acetyl-CoA + Propanoyl-CoA  (cytosol)
   Genes: k141_186_134 or k141_240_27 or k141_94_6
   Rhea 30719, 30720; KEGG R00927; MetaNetX MNXR95195

Genes: k141_258_84, k141_159_203, k141_186_210, k141_254_65, k141_187_3, k141_215_16, k141_94_5, k141_186_134, k141_240_27, k141_94_6, k141_148_232, k141_94_20, k141_158_22, k141_159_278, k141_211_26, k141_159_279

Subsystem: Valine, leucine and isoleucine degradation